One subsystem of AGORA2 Staphylococcus aureus M0150, a genome-scale metabolic model of Staphylococcus aureus M0150, version 2.01: 14 reactions and 13 genes.

1. 3,4-Dihydroxy-2-butanone-4-phosphate synthase, EC 4.1.99.12
   D-ribulose 5-phosphate(2-) -> 3,4-dihydroxy-2-butanone 4-phosphate + Formate + H+  (cytosol)
   Genes: 1157012.3.2613_6.peg

2. riboflavin synthase, EC 2.5.1.9
   4-(1-D-Ribitylamino)-5-aminouracil + 3,4-dihydroxy-2-butanone 4-phosphate -> 6,7-Dimethyl-8-(1-D-ribityl)lumazine + 2 H2O + phosphate  (cytosol)
   Genes: 1157012.3.2612_8.peg

3. riboflavin synthase, EC 2.5.1.9
   2 6,7-Dimethyl-8-(1-D-ribityl)lumazine -> 4-(1-D-Ribitylamino)-5-aminouracil + Riboflavin  (cytosol)
   Genes: 1157012.3.2614_10.peg

4. Riboflavin Kinase, EC 2.7.1.26
   ATP + Riboflavin -> ADP + FMN + H+  (cytosol)
   Genes: 1157012.3.2078_17_19.peg

5. FMN Adenylyltransferase, EC 2.7.7.2
   ATP + FMN + H+ -> FAD + Diphosphate  (cytosol)
   Genes: 1157012.3.2078_17_19.peg

6. FMN reductase, EC 1.5.1.29
   FMN + H+ + NADH -> Reduced FMN + NAD+  (cytosol)
   Genes: SWS_RS09830

7. diaminohydroxyphosphoribosylaminopryrimidine deaminase (25drapp), EC 3.5.4.26
   2,5-Diamino-6-(ribosylamino)-4-(3H)-pyrimidinone 5-phosphate + H2O + H+ -> 5-Amino-6-(5-phosphoribosylamino)uracil + Ammonium  (cytosol)
   Genes: 1157012.3.2615_2_5.peg

8. 5-amino-6-(5-phosphoribosylamino)uracil reductase, EC 1.1.1.193
   5-Amino-6-(5-phosphoribosylamino)uracil + H+ + NADPH -> 5-Amino-6-(5-phosphoribitylamino)uracil + NADP+  (cytosol)
   Genes: 1157012.3.2615_2_5.peg

9. pyrimidine phosphatase, EC 3.1.3.-
   5-Amino-6-(5-phosphoribitylamino)uracil + H2O -> 4-(1-D-Ribitylamino)-5-aminouracil + phosphate  (cytosol)
   Genes: 1157012.3.1720.peg

10. Ferroxidase, EC 1.16.3.1
   4 Fe2+ + 4 H+ + O2 -> 4 Fe3+ + 2 H2O  (cytosol)
   Genes: SWS_RS05410

11. GTP cyclohydrolase II, EC 3.5.4.25
   GTP + 3 H2O -> 2,5-Diamino-6-hydroxy-4-(5-phosphoribosylamino)-pyrimidine + Formate + 2 H+ + Diphosphate  (cytosol)
   Genes: 1157012.3.2613_6.peg

12. diaminohydroxyphosphoribosylaminopyrimidine deaminase, EC 3.5.4.26
   2,5-Diamino-6-hydroxy-4-(5-phosphoribosylamino)-pyrimidine + H2O + H+ -> 5-Amino-6-(5-phosphoribosylamino)uracil + Ammonium  (cytosol)
   Genes: SWS_RS17220 and SWS_RS17220

13. GTP diphosphokinase, EC 2.7.6.5
   ATP + GTP -> AMP + Guanosine 3-diphosphate 5-triphosphate + H+  (cytosol)
   Genes: SWS_RS16605 or (SWS_RS12975 or SWS_RS07225)

14. 5-Nucleotidase (dTMP), EC 3.1.3.35, 3.1.3.5, 3.1.3.89
   H2O + NMN -> phosphate + N-Ribosylnicotinamide  (cytosol)
   Genes: SWS_RS08360

Genes: 1157012.3.2615_2_5.peg, 1157012.3.2613_6.peg, SWS_RS17220, SWS_RS05410, 1157012.3.2078_17_19.peg, SWS_RS09830, SWS_RS16605, SWS_RS12975, SWS_RS07225, SWS_RS08360, 1157012.3.1720.peg, 1157012.3.2612_8.peg, 1157012.3.2614_10.peg

Subsystem: Vitamin B2 metabolism